One subsystem of bin1 (pavan-kumar-s/community_modelling), a genome-scale metabolic model of an organism or community that the file does not name: 7 reactions and 4 genes.

reaction | equation | compartment | EC | gene rule | PMID
L-Aspartate:2-oxoglutarate aminotransferase | 2-Oxoglutarate + L-Aspartate <=> L-Glutamate + Oxaloacetate | cytosol | 2.6.1.1 | NODE_12_219050_217863 or NODE_7_51572_52762 | -
L-Phenylalanine:2-oxoglutarate aminotransferase | 2-Oxoglutarate + L-Phenylalanine <=> L-Glutamate + Phenylpyruvate | cytosol | 2.6.1.57 | NODE_12_219050_217863 or NODE_7_51572_52762 | -
L-Tyrosine:2-oxoglutarate aminotransferase | 2-Oxoglutarate + L-Tyrosine <=> L-Glutamate + p-hydroxyphenylpyruvate | cytosol | 2.6.1.57 | NODE_12_219050_217863 or NODE_7_51572_52762 | -
L-Cysteine:2-oxoglutarate aminotransferase | 2-Oxoglutarate + L-Cysteine <=> L-Glutamate + Mercaptopyruvate | cytosol | 2.6.1.3 | NODE_12_219050_217863 or NODE_7_51572_52762 | -
L-Cysteate:2-oxoglutarate aminotransferase | 2-Oxoglutarate + L-Cysteate <=> L-Glutamate + 3-Sulfopyruvate | cytosol | 2.6.1.1 | NODE_12_219050_217863 or NODE_7_51572_52762 | -
3-Sulfino-L-alanine:2-oxoglutarate aminotransferase | 2-Oxoglutarate + 3-Sulfinoalanine <=> L-Glutamate + 3-Sulfinopyruvate | cytosol | 2.6.1.1 | NODE_12_219050_217863 or NODE_7_51572_52762 | -
L-erythro-4-Hydroxyglutamate:2-oxoglutarate aminotransferase | 2-Oxoglutarate + (2S,4R)-2-amino-4-hydroxypentanedioate <=> L-Glutamate + (2R)-2-hydroxy-4-oxopentanedioate | cytosol | 2.6.1.1 | NODE_12_219050_217863 or NODE_2_661905_661138 or NODE_5_65640_64897 or NODE_7_51572_52762 | -

Genes: NODE_12_219050_217863, NODE_7_51572_52762, NODE_2_661905_661138, NODE_5_65640_64897

Subsystem: L-aspartate degradation I